Cardiolipin synthase (CRLS1, UniProt Q9UJA2) (part 84 of 108)

Organism: Homo sapiens

Reactions catalysed:
PG(i-13:0/i-13:0) + CDP-DG(i-22:0/i-18:0) => CL(i-13:0/i-13:0/i-22:0/i-18:0) + Cytidine monophosphate
PG(i-13:0/i-13:0) + CDP-DG(i-22:0/i-19:0) => CL(i-13:0/i-13:0/i-22:0/i-19:0) + Cytidine monophosphate
PG(i-13:0/i-13:0) + CDP-DG(i-22:0/i-20:0) => CL(i-13:0/i-13:0/i-22:0/i-20:0) + Cytidine monophosphate
PG(i-13:0/i-13:0) + CDP-DG(i-22:0/i-21:0) => CL(i-13:0/i-13:0/i-22:0/i-21:0) + Cytidine monophosphate
PG(i-13:0/i-13:0) + CDP-DG(i-22:0/i-22:0) => CL(i-13:0/i-13:0/i-22:0/i-22:0) + Cytidine monophosphate
PG(i-13:0/i-13:0) + CDP-DG(i-22:0/i-24:0) => CL(i-13:0/i-13:0/i-22:0/i-24:0) + Cytidine monophosphate
PG(i-13:0/i-13:0) + CDP-DG(i-24:0/18:2(9Z,11Z)) => CL(i-13:0/i-13:0/i-24:0/18:2(9Z,11Z)) + Cytidine monophosphate
PG(i-13:0/i-13:0) + CDP-DG(i-24:0/a-13:0) => CL(i-13:0/i-13:0/i-24:0/a-13:0) + Cytidine monophosphate
PG(i-13:0/i-13:0) + CDP-DG(i-24:0/a-15:0) => CL(i-13:0/i-13:0/i-24:0/a-15:0) + Cytidine monophosphate
PG(i-13:0/i-13:0) + CDP-DG(i-24:0/a-17:0) => CL(i-13:0/i-13:0/i-24:0/a-17:0) + Cytidine monophosphate
PG(i-13:0/i-13:0) + CDP-DG(i-24:0/a-21:0) => CL(i-13:0/i-13:0/i-24:0/a-21:0) + Cytidine monophosphate
PG(i-13:0/i-13:0) + CDP-DG(i-24:0/a-25:0) => CL(i-13:0/i-13:0/i-24:0/a-25:0) + Cytidine monophosphate
PG(i-13:0/i-13:0) + CDP-DG(i-24:0/i-12:0) => CL(i-13:0/i-13:0/i-24:0/i-12:0) + Cytidine monophosphate
PG(i-13:0/i-13:0) + CDP-DG(i-24:0/i-13:0) => CL(i-13:0/i-13:0/i-24:0/i-13:0) + Cytidine monophosphate
PG(i-13:0/i-13:0) + CDP-DG(i-24:0/i-14:0) => CL(i-13:0/i-13:0/i-24:0/i-14:0) + Cytidine monophosphate
PG(i-13:0/i-13:0) + CDP-DG(i-24:0/i-15:0) => CL(i-13:0/i-13:0/i-24:0/i-15:0) + Cytidine monophosphate
PG(i-13:0/i-13:0) + CDP-DG(i-24:0/i-16:0) => CL(i-13:0/i-13:0/i-24:0/i-16:0) + Cytidine monophosphate
PG(i-13:0/i-13:0) + CDP-DG(i-24:0/i-17:0) => CL(i-13:0/i-13:0/i-24:0/i-17:0) + Cytidine monophosphate
PG(i-13:0/i-13:0) + CDP-DG(i-24:0/i-18:0) => CL(i-13:0/i-13:0/i-24:0/i-18:0) + Cytidine monophosphate
PG(i-13:0/i-13:0) + CDP-DG(i-24:0/i-19:0) => CL(i-13:0/i-13:0/i-24:0/i-19:0) + Cytidine monophosphate
PG(i-13:0/i-13:0) + CDP-DG(i-24:0/i-20:0) => CL(i-13:0/i-13:0/i-24:0/i-20:0) + Cytidine monophosphate
PG(i-13:0/i-13:0) + CDP-DG(i-24:0/i-21:0) => CL(i-13:0/i-13:0/i-24:0/i-21:0) + Cytidine monophosphate
PG(i-13:0/i-13:0) + CDP-DG(i-24:0/i-22:0) => CL(i-13:0/i-13:0/i-24:0/i-22:0) + Cytidine monophosphate
PG(i-13:0/i-13:0) + CDP-DG(i-24:0/i-24:0) => CL(i-13:0/i-13:0/i-24:0/i-24:0) + Cytidine monophosphate
PG(i-13:0/i-14:0) + CDP-DG(18:2(9Z,11Z)/18:2(9Z,11Z)) => CL(i-13:0/i-14:0/18:2(9Z,11Z)/18:2(9Z,11Z)) + Cytidine monophosphate
PG(i-13:0/i-14:0) + CDP-DG(18:2(9Z,11Z)/a-13:0) => CL(i-13:0/i-14:0/18:2(9Z,11Z)/a-13:0) + Cytidine monophosphate
PG(i-13:0/i-14:0) + CDP-DG(18:2(9Z,11Z)/a-15:0) => CL(i-13:0/i-14:0/18:2(9Z,11Z)/a-15:0) + Cytidine monophosphate
PG(i-13:0/i-14:0) + CDP-DG(18:2(9Z,11Z)/a-17:0) => CL(i-13:0/i-14:0/18:2(9Z,11Z)/a-17:0) + Cytidine monophosphate
PG(i-13:0/i-14:0) + CDP-DG(18:2(9Z,11Z)/a-21:0) => CL(i-13:0/i-14:0/18:2(9Z,11Z)/a-21:0) + Cytidine monophosphate
PG(i-13:0/i-14:0) + CDP-DG(18:2(9Z,11Z)/a-25:0) => CL(i-13:0/i-14:0/18:2(9Z,11Z)/a-25:0) + Cytidine monophosphate
PG(i-13:0/i-14:0) + CDP-DG(18:2(9Z,11Z)/i-12:0) => CL(i-13:0/i-14:0/18:2(9Z,11Z)/i-12:0) + Cytidine monophosphate
PG(i-13:0/i-14:0) + CDP-DG(18:2(9Z,11Z)/i-13:0) => CL(i-13:0/i-14:0/18:2(9Z,11Z)/i-13:0) + Cytidine monophosphate
PG(i-13:0/i-14:0) + CDP-DG(18:2(9Z,11Z)/i-14:0) => CL(i-13:0/i-14:0/18:2(9Z,11Z)/i-14:0) + Cytidine monophosphate
PG(i-13:0/i-14:0) + CDP-DG(18:2(9Z,11Z)/i-15:0) => CL(i-13:0/i-14:0/18:2(9Z,11Z)/i-15:0) + Cytidine monophosphate
PG(i-13:0/i-14:0) + CDP-DG(18:2(9Z,11Z)/i-16:0) => CL(i-13:0/i-14:0/18:2(9Z,11Z)/i-16:0) + Cytidine monophosphate
PG(i-13:0/i-14:0) + CDP-DG(18:2(9Z,11Z)/i-17:0) => CL(i-13:0/i-14:0/18:2(9Z,11Z)/i-17:0) + Cytidine monophosphate
PG(i-13:0/i-14:0) + CDP-DG(18:2(9Z,11Z)/i-19:0) => CL(i-13:0/i-14:0/18:2(9Z,11Z)/i-19:0) + Cytidine monophosphate
PG(i-13:0/i-14:0) + CDP-DG(18:2(9Z,11Z)/i-20:0) => CL(i-13:0/i-14:0/18:2(9Z,11Z)/i-20:0) + Cytidine monophosphate
PG(i-13:0/i-14:0) + CDP-DG(18:2(9Z,11Z)/i-21:0) => CL(i-13:0/i-14:0/18:2(9Z,11Z)/i-21:0) + Cytidine monophosphate
PG(i-13:0/i-14:0) + CDP-DG(18:2(9Z,11Z)/i-22:0) => CL(i-13:0/i-14:0/18:2(9Z,11Z)/i-22:0) + Cytidine monophosphate
PG(i-13:0/i-14:0) + CDP-DG(18:2(9Z,11Z)/i-24:0) => CL(i-13:0/i-14:0/18:2(9Z,11Z)/i-24:0) + Cytidine monophosphate
PG(i-13:0/i-14:0) + CDP-DG(a-13:0/18:2(9Z,11Z)) => CL(i-13:0/i-14:0/a-13:0/18:2(9Z,11Z)) + Cytidine monophosphate
PG(i-13:0/i-14:0) + CDP-DG(a-13:0/a-13:0) => CL(i-13:0/i-14:0/a-13:0/a-13:0) + Cytidine monophosphate
PG(i-13:0/i-14:0) + CDP-DG(a-13:0/a-15:0) => CL(i-13:0/i-14:0/a-13:0/a-15:0) + Cytidine monophosphate
PG(i-13:0/i-14:0) + CDP-DG(a-13:0/a-17:0) => CL(i-13:0/i-14:0/a-13:0/a-17:0) + Cytidine monophosphate
PG(i-13:0/i-14:0) + CDP-DG(a-13:0/a-21:0) => CL(i-13:0/i-14:0/a-13:0/a-21:0) + Cytidine monophosphate
PG(i-13:0/i-14:0) + CDP-DG(a-13:0/a-25:0) => CL(i-13:0/i-14:0/a-13:0/a-25:0) + Cytidine monophosphate
PG(i-13:0/i-14:0) + CDP-DG(a-13:0/i-12:0) => CL(i-13:0/i-14:0/a-13:0/i-12:0) + Cytidine monophosphate
PG(i-13:0/i-14:0) + CDP-DG(a-13:0/i-13:0) => CL(i-13:0/i-14:0/a-13:0/i-13:0) + Cytidine monophosphate
PG(i-13:0/i-14:0) + CDP-DG(a-13:0/i-14:0) => CL(i-13:0/i-14:0/a-13:0/i-14:0) + Cytidine monophosphate
PG(i-13:0/i-14:0) + CDP-DG(a-13:0/i-15:0) => CL(i-13:0/i-14:0/a-13:0/i-15:0) + Cytidine monophosphate
PG(i-13:0/i-14:0) + CDP-DG(a-13:0/i-16:0) => CL(i-13:0/i-14:0/a-13:0/i-16:0) + Cytidine monophosphate
PG(i-13:0/i-14:0) + CDP-DG(a-13:0/i-17:0) => CL(i-13:0/i-14:0/a-13:0/i-17:0) + Cytidine monophosphate
PG(i-13:0/i-14:0) + CDP-DG(a-13:0/i-18:0) => CL(i-13:0/i-14:0/a-13:0/i-18:0) + Cytidine monophosphate
PG(i-13:0/i-14:0) + CDP-DG(a-13:0/i-19:0) => CL(i-13:0/i-14:0/a-13:0/i-19:0) + Cytidine monophosphate
PG(i-13:0/i-14:0) + CDP-DG(a-13:0/i-20:0) => CL(i-13:0/i-14:0/a-13:0/i-20:0) + Cytidine monophosphate
PG(i-13:0/i-14:0) + CDP-DG(a-13:0/i-21:0) => CL(i-13:0/i-14:0/a-13:0/i-21:0) + Cytidine monophosphate
PG(i-13:0/i-14:0) + CDP-DG(a-13:0/i-22:0) => CL(i-13:0/i-14:0/a-13:0/i-22:0) + Cytidine monophosphate
PG(i-13:0/i-14:0) + CDP-DG(a-13:0/i-24:0) => CL(i-13:0/i-14:0/a-13:0/i-24:0) + Cytidine monophosphate
PG(i-13:0/i-14:0) + CDP-DG(a-15:0/18:2(9Z,11Z)) => CL(i-13:0/i-14:0/a-15:0/18:2(9Z,11Z)) + Cytidine monophosphate
PG(i-13:0/i-14:0) + CDP-DG(a-15:0/a-13:0) => CL(i-13:0/i-14:0/a-15:0/a-13:0) + Cytidine monophosphate
PG(i-13:0/i-14:0) + CDP-DG(a-15:0/a-15:0) => CL(i-13:0/i-14:0/a-15:0/a-15:0) + Cytidine monophosphate
PG(i-13:0/i-14:0) + CDP-DG(a-15:0/a-17:0) => CL(i-13:0/i-14:0/a-15:0/a-17:0) + Cytidine monophosphate
PG(i-13:0/i-14:0) + CDP-DG(a-15:0/a-21:0) => CL(i-13:0/i-14:0/a-15:0/a-21:0) + Cytidine monophosphate
PG(i-13:0/i-14:0) + CDP-DG(a-15:0/a-25:0) => CL(i-13:0/i-14:0/a-15:0/a-25:0) + Cytidine monophosphate
PG(i-13:0/i-14:0) + CDP-DG(a-15:0/i-12:0) => CL(i-13:0/i-14:0/a-15:0/i-12:0) + Cytidine monophosphate
PG(i-13:0/i-14:0) + CDP-DG(a-15:0/i-13:0) => CL(i-13:0/i-14:0/a-15:0/i-13:0) + Cytidine monophosphate
PG(i-13:0/i-14:0) + CDP-DG(a-15:0/i-14:0) => CL(i-13:0/i-14:0/a-15:0/i-14:0) + Cytidine monophosphate
PG(i-13:0/i-14:0) + CDP-DG(a-15:0/i-15:0) => CL(i-13:0/i-14:0/a-15:0/i-15:0) + Cytidine monophosphate
PG(i-13:0/i-14:0) + CDP-DG(a-15:0/i-16:0) => CL(i-13:0/i-14:0/a-15:0/i-16:0) + Cytidine monophosphate
PG(i-13:0/i-14:0) + CDP-DG(a-15:0/i-17:0) => CL(i-13:0/i-14:0/a-15:0/i-17:0) + Cytidine monophosphate
PG(i-13:0/i-14:0) + CDP-DG(a-15:0/i-18:0) => CL(i-13:0/i-14:0/a-15:0/i-18:0) + Cytidine monophosphate
PG(i-13:0/i-14:0) + CDP-DG(a-15:0/i-19:0) => CL(i-13:0/i-14:0/a-15:0/i-19:0) + Cytidine monophosphate
PG(i-13:0/i-12:0) + CDP-DG(a-17:0/i-18:0) => CL(i-13:0/i-12:0/a-17:0/i-18:0) + Cytidine monophosphate
PG(i-13:0/i-14:0) + CDP-DG(18:2(9Z,11Z)/i-18:0) => CL(i-13:0/i-14:0/18:2(9Z,11Z)/i-18:0) + Cytidine monophosphate
PG(i-13:0/i-14:0) + CDP-DG(a-15:0/i-20:0) => CL(i-13:0/i-14:0/a-15:0/i-20:0) + Cytidine monophosphate
PG(i-13:0/i-14:0) + CDP-DG(a-15:0/i-21:0) => CL(i-13:0/i-14:0/a-15:0/i-21:0) + Cytidine monophosphate
PG(i-13:0/i-14:0) + CDP-DG(a-15:0/i-22:0) => CL(i-13:0/i-14:0/a-15:0/i-22:0) + Cytidine monophosphate
PG(i-13:0/i-14:0) + CDP-DG(a-15:0/i-24:0) => CL(i-13:0/i-14:0/a-15:0/i-24:0) + Cytidine monophosphate
PG(i-13:0/i-14:0) + CDP-DG(a-17:0/18:2(9Z,11Z)) => CL(i-13:0/i-14:0/a-17:0/18:2(9Z,11Z)) + Cytidine monophosphate
PG(i-13:0/i-14:0) + CDP-DG(a-17:0/a-13:0) => CL(i-13:0/i-14:0/a-17:0/a-13:0) + Cytidine monophosphate
PG(i-13:0/i-14:0) + CDP-DG(a-17:0/a-15:0) => CL(i-13:0/i-14:0/a-17:0/a-15:0) + Cytidine monophosphate
PG(i-13:0/i-14:0) + CDP-DG(a-17:0/a-17:0) => CL(i-13:0/i-14:0/a-17:0/a-17:0) + Cytidine monophosphate
PG(i-13:0/i-14:0) + CDP-DG(a-17:0/a-21:0) => CL(i-13:0/i-14:0/a-17:0/a-21:0) + Cytidine monophosphate
PG(i-13:0/i-14:0) + CDP-DG(a-17:0/a-25:0) => CL(i-13:0/i-14:0/a-17:0/a-25:0) + Cytidine monophosphate
PG(i-13:0/i-14:0) + CDP-DG(a-17:0/i-12:0) => CL(i-13:0/i-14:0/a-17:0/i-12:0) + Cytidine monophosphate
PG(i-13:0/i-14:0) + CDP-DG(a-17:0/i-13:0) => CL(i-13:0/i-14:0/a-17:0/i-13:0) + Cytidine monophosphate
PG(i-13:0/i-14:0) + CDP-DG(a-17:0/i-14:0) => CL(i-13:0/i-14:0/a-17:0/i-14:0) + Cytidine monophosphate
PG(i-13:0/i-14:0) + CDP-DG(a-17:0/i-15:0) => CL(i-13:0/i-14:0/a-17:0/i-15:0) + Cytidine monophosphate
PG(i-13:0/i-14:0) + CDP-DG(a-17:0/i-16:0) => CL(i-13:0/i-14:0/a-17:0/i-16:0) + Cytidine monophosphate
PG(i-13:0/i-14:0) + CDP-DG(a-17:0/i-17:0) => CL(i-13:0/i-14:0/a-17:0/i-17:0) + Cytidine monophosphate
PG(i-13:0/i-14:0) + CDP-DG(a-17:0/i-18:0) => CL(i-13:0/i-14:0/a-17:0/i-18:0) + Cytidine monophosphate
PG(i-13:0/i-14:0) + CDP-DG(a-17:0/i-19:0) => CL(i-13:0/i-14:0/a-17:0/i-19:0) + Cytidine monophosphate
PG(i-13:0/i-14:0) + CDP-DG(a-17:0/i-20:0) => CL(i-13:0/i-14:0/a-17:0/i-20:0) + Cytidine monophosphate
PG(i-13:0/i-14:0) + CDP-DG(a-17:0/i-21:0) => CL(i-13:0/i-14:0/a-17:0/i-21:0) + Cytidine monophosphate
PG(i-13:0/i-14:0) + CDP-DG(a-17:0/i-22:0) => CL(i-13:0/i-14:0/a-17:0/i-22:0) + Cytidine monophosphate
PG(i-13:0/i-14:0) + CDP-DG(a-17:0/i-24:0) => CL(i-13:0/i-14:0/a-17:0/i-24:0) + Cytidine monophosphate
PG(i-13:0/i-14:0) + CDP-DG(a-21:0/18:2(9Z,11Z)) => CL(i-13:0/i-14:0/a-21:0/18:2(9Z,11Z)) + Cytidine monophosphate
PG(i-13:0/i-14:0) + CDP-DG(a-21:0/a-13:0) => CL(i-13:0/i-14:0/a-21:0/a-13:0) + Cytidine monophosphate
PG(i-13:0/i-14:0) + CDP-DG(a-21:0/a-15:0) => CL(i-13:0/i-14:0/a-21:0/a-15:0) + Cytidine monophosphate
PG(i-13:0/i-14:0) + CDP-DG(a-21:0/a-17:0) => CL(i-13:0/i-14:0/a-21:0/a-17:0) + Cytidine monophosphate
PG(i-13:0/i-14:0) + CDP-DG(a-21:0/a-21:0) => CL(i-13:0/i-14:0/a-21:0/a-21:0) + Cytidine monophosphate
PG(i-13:0/i-14:0) + CDP-DG(a-21:0/a-25:0) => CL(i-13:0/i-14:0/a-21:0/a-25:0) + Cytidine monophosphate
PG(i-13:0/i-14:0) + CDP-DG(a-21:0/i-12:0) => CL(i-13:0/i-14:0/a-21:0/i-12:0) + Cytidine monophosphate
PG(i-13:0/i-14:0) + CDP-DG(a-21:0/i-13:0) => CL(i-13:0/i-14:0/a-21:0/i-13:0) + Cytidine monophosphate
PG(i-13:0/i-14:0) + CDP-DG(a-21:0/i-14:0) => CL(i-13:0/i-14:0/a-21:0/i-14:0) + Cytidine monophosphate
PG(i-13:0/i-14:0) + CDP-DG(a-21:0/i-15:0) => CL(i-13:0/i-14:0/a-21:0/i-15:0) + Cytidine monophosphate
PG(i-13:0/i-14:0) + CDP-DG(a-21:0/i-16:0) => CL(i-13:0/i-14:0/a-21:0/i-16:0) + Cytidine monophosphate
PG(i-13:0/i-14:0) + CDP-DG(a-21:0/i-17:0) => CL(i-13:0/i-14:0/a-21:0/i-17:0) + Cytidine monophosphate
PG(i-13:0/i-14:0) + CDP-DG(a-21:0/i-18:0) => CL(i-13:0/i-14:0/a-21:0/i-18:0) + Cytidine monophosphate
PG(i-13:0/i-14:0) + CDP-DG(a-21:0/i-19:0) => CL(i-13:0/i-14:0/a-21:0/i-19:0) + Cytidine monophosphate
PG(i-13:0/i-14:0) + CDP-DG(a-21:0/i-20:0) => CL(i-13:0/i-14:0/a-21:0/i-20:0) + Cytidine monophosphate
PG(i-13:0/i-14:0) + CDP-DG(a-21:0/i-21:0) => CL(i-13:0/i-14:0/a-21:0/i-21:0) + Cytidine monophosphate
PG(i-13:0/i-14:0) + CDP-DG(a-21:0/i-22:0) => CL(i-13:0/i-14:0/a-21:0/i-22:0) + Cytidine monophosphate
PG(i-13:0/i-14:0) + CDP-DG(a-21:0/i-24:0) => CL(i-13:0/i-14:0/a-21:0/i-24:0) + Cytidine monophosphate
PG(i-13:0/i-14:0) + CDP-DG(a-25:0/18:2(9Z,11Z)) => CL(i-13:0/i-14:0/a-25:0/18:2(9Z,11Z)) + Cytidine monophosphate
PG(i-13:0/i-14:0) + CDP-DG(a-25:0/a-13:0) => CL(i-13:0/i-14:0/a-25:0/a-13:0) + Cytidine monophosphate
PG(i-13:0/i-14:0) + CDP-DG(a-25:0/a-15:0) => CL(i-13:0/i-14:0/a-25:0/a-15:0) + Cytidine monophosphate
PG(i-13:0/i-14:0) + CDP-DG(a-25:0/a-17:0) => CL(i-13:0/i-14:0/a-25:0/a-17:0) + Cytidine monophosphate
PG(i-13:0/i-14:0) + CDP-DG(a-25:0/a-21:0) => CL(i-13:0/i-14:0/a-25:0/a-21:0) + Cytidine monophosphate
PG(i-13:0/i-14:0) + CDP-DG(a-25:0/a-25:0) => CL(i-13:0/i-14:0/a-25:0/a-25:0) + Cytidine monophosphate
PG(i-13:0/i-14:0) + CDP-DG(a-25:0/i-13:0) => CL(i-13:0/i-14:0/a-25:0/i-13:0) + Cytidine monophosphate
PG(i-13:0/i-14:0) + CDP-DG(a-25:0/i-14:0) => CL(i-13:0/i-14:0/a-25:0/i-14:0) + Cytidine monophosphate
PG(i-13:0/i-14:0) + CDP-DG(a-25:0/i-15:0) => CL(i-13:0/i-14:0/a-25:0/i-15:0) + Cytidine monophosphate
PG(i-13:0/i-14:0) + CDP-DG(a-25:0/i-16:0) => CL(i-13:0/i-14:0/a-25:0/i-16:0) + Cytidine monophosphate
PG(i-13:0/i-14:0) + CDP-DG(a-25:0/i-17:0) => CL(i-13:0/i-14:0/a-25:0/i-17:0) + Cytidine monophosphate
PG(i-13:0/i-14:0) + CDP-DG(a-25:0/i-18:0) => CL(i-13:0/i-14:0/a-25:0/i-18:0) + Cytidine monophosphate
PG(i-13:0/i-14:0) + CDP-DG(a-25:0/i-19:0) => CL(i-13:0/i-14:0/a-25:0/i-19:0) + Cytidine monophosphate
PG(i-13:0/i-14:0) + CDP-DG(a-25:0/i-20:0) => CL(i-13:0/i-14:0/a-25:0/i-20:0) + Cytidine monophosphate
PG(i-13:0/i-14:0) + CDP-DG(a-25:0/i-21:0) => CL(i-13:0/i-14:0/a-25:0/i-21:0) + Cytidine monophosphate
PG(i-13:0/i-14:0) + CDP-DG(a-25:0/i-22:0) => CL(i-13:0/i-14:0/a-25:0/i-22:0) + Cytidine monophosphate
PG(i-13:0/i-14:0) + CDP-DG(a-25:0/i-24:0) => CL(i-13:0/i-14:0/a-25:0/i-24:0) + Cytidine monophosphate
PG(i-13:0/i-14:0) + CDP-DG(i-12:0/18:2(9Z,11Z)) => CL(i-13:0/i-14:0/i-12:0/18:2(9Z,11Z)) + Cytidine monophosphate
PG(i-13:0/i-14:0) + CDP-DG(i-12:0/a-13:0) => CL(i-13:0/i-14:0/i-12:0/a-13:0) + Cytidine monophosphate
PG(i-13:0/i-14:0) + CDP-DG(i-12:0/a-15:0) => CL(i-13:0/i-14:0/i-12:0/a-15:0) + Cytidine monophosphate
PG(i-13:0/i-14:0) + CDP-DG(i-12:0/a-17:0) => CL(i-13:0/i-14:0/i-12:0/a-17:0) + Cytidine monophosphate
PG(i-13:0/i-14:0) + CDP-DG(i-12:0/a-21:0) => CL(i-13:0/i-14:0/i-12:0/a-21:0) + Cytidine monophosphate
PG(i-13:0/i-14:0) + CDP-DG(i-12:0/a-25:0) => CL(i-13:0/i-14:0/i-12:0/a-25:0) + Cytidine monophosphate
PG(i-13:0/i-14:0) + CDP-DG(i-12:0/i-12:0) => CL(i-13:0/i-14:0/i-12:0/i-12:0) + Cytidine monophosphate
PG(i-13:0/i-14:0) + CDP-DG(i-12:0/i-13:0) => CL(i-13:0/i-14:0/i-12:0/i-13:0) + Cytidine monophosphate
PG(i-13:0/i-14:0) + CDP-DG(i-12:0/i-14:0) => CL(i-13:0/i-14:0/i-12:0/i-14:0) + Cytidine monophosphate
PG(i-13:0/i-14:0) + CDP-DG(i-12:0/i-15:0) => CL(i-13:0/i-14:0/i-12:0/i-15:0) + Cytidine monophosphate
PG(i-13:0/i-14:0) + CDP-DG(i-12:0/i-16:0) => CL(i-13:0/i-14:0/i-12:0/i-16:0) + Cytidine monophosphate
PG(i-13:0/i-14:0) + CDP-DG(i-12:0/i-17:0) => CL(i-13:0/i-14:0/i-12:0/i-17:0) + Cytidine monophosphate
PG(i-13:0/i-14:0) + CDP-DG(i-12:0/i-18:0) => CL(i-13:0/i-14:0/i-12:0/i-18:0) + Cytidine monophosphate
PG(i-13:0/i-14:0) + CDP-DG(i-12:0/i-19:0) => CL(i-13:0/i-14:0/i-12:0/i-19:0) + Cytidine monophosphate
PG(i-13:0/i-14:0) + CDP-DG(i-12:0/i-20:0) => CL(i-13:0/i-14:0/i-12:0/i-20:0) + Cytidine monophosphate
PG(i-13:0/i-14:0) + CDP-DG(i-12:0/i-21:0) => CL(i-13:0/i-14:0/i-12:0/i-21:0) + Cytidine monophosphate
PG(i-13:0/i-14:0) + CDP-DG(i-12:0/i-22:0) => CL(i-13:0/i-14:0/i-12:0/i-22:0) + Cytidine monophosphate
PG(i-13:0/i-14:0) + CDP-DG(i-12:0/i-24:0) => CL(i-13:0/i-14:0/i-12:0/i-24:0) + Cytidine monophosphate
PG(i-13:0/i-14:0) + CDP-DG(i-13:0/18:2(9Z,11Z)) => CL(i-13:0/i-14:0/i-13:0/18:2(9Z,11Z)) + Cytidine monophosphate
PG(i-13:0/i-14:0) + CDP-DG(i-13:0/a-13:0) => CL(i-13:0/i-14:0/i-13:0/a-13:0) + Cytidine monophosphate
PG(i-13:0/i-14:0) + CDP-DG(i-13:0/a-15:0) => CL(i-13:0/i-14:0/i-13:0/a-15:0) + Cytidine monophosphate
PG(i-13:0/i-14:0) + CDP-DG(i-13:0/a-17:0) => CL(i-13:0/i-14:0/i-13:0/a-17:0) + Cytidine monophosphate
PG(i-13:0/i-14:0) + CDP-DG(i-13:0/a-21:0) => CL(i-13:0/i-14:0/i-13:0/a-21:0) + Cytidine monophosphate
PG(i-13:0/i-14:0) + CDP-DG(i-13:0/a-25:0) => CL(i-13:0/i-14:0/i-13:0/a-25:0) + Cytidine monophosphate
PG(i-13:0/i-14:0) + CDP-DG(i-13:0/i-12:0) => CL(i-13:0/i-14:0/i-13:0/i-12:0) + Cytidine monophosphate
PG(i-13:0/i-14:0) + CDP-DG(i-13:0/i-13:0) => CL(i-13:0/i-14:0/i-13:0/i-13:0) + Cytidine monophosphate
PG(i-13:0/i-14:0) + CDP-DG(i-13:0/i-14:0) => CL(i-13:0/i-14:0/i-13:0/i-14:0) + Cytidine monophosphate
PG(i-13:0/i-14:0) + CDP-DG(i-13:0/i-15:0) => CL(i-13:0/i-14:0/i-13:0/i-15:0) + Cytidine monophosphate
PG(i-13:0/i-14:0) + CDP-DG(i-13:0/i-16:0) => CL(i-13:0/i-14:0/i-13:0/i-16:0) + Cytidine monophosphate
PG(i-13:0/i-14:0) + CDP-DG(i-13:0/i-17:0) => CL(i-13:0/i-14:0/i-13:0/i-17:0) + Cytidine monophosphate
PG(i-13:0/i-14:0) + CDP-DG(i-13:0/i-18:0) => CL(i-13:0/i-14:0/i-13:0/i-18:0) + Cytidine monophosphate
PG(i-13:0/i-14:0) + CDP-DG(i-13:0/i-19:0) => CL(i-13:0/i-14:0/i-13:0/i-19:0) + Cytidine monophosphate
PG(i-13:0/i-14:0) + CDP-DG(i-13:0/i-20:0) => CL(i-13:0/i-14:0/i-13:0/i-20:0) + Cytidine monophosphate
PG(i-13:0/i-14:0) + CDP-DG(i-13:0/i-21:0) => CL(i-13:0/i-14:0/i-13:0/i-21:0) + Cytidine monophosphate
PG(i-13:0/i-14:0) + CDP-DG(i-13:0/i-22:0) => CL(i-13:0/i-14:0/i-13:0/i-22:0) + Cytidine monophosphate
PG(i-13:0/i-14:0) + CDP-DG(i-13:0/i-24:0) => CL(i-13:0/i-14:0/i-13:0/i-24:0) + Cytidine monophosphate
PG(i-13:0/i-14:0) + CDP-DG(i-14:0/18:2(9Z,11Z)) => CL(i-13:0/i-14:0/i-14:0/18:2(9Z,11Z)) + Cytidine monophosphate
PG(i-13:0/i-14:0) + CDP-DG(i-14:0/a-13:0) => CL(i-13:0/i-14:0/i-14:0/a-13:0) + Cytidine monophosphate
PG(i-13:0/i-14:0) + CDP-DG(i-14:0/a-15:0) => CL(i-13:0/i-14:0/i-14:0/a-15:0) + Cytidine monophosphate
PG(i-13:0/i-14:0) + CDP-DG(i-14:0/a-17:0) => CL(i-13:0/i-14:0/i-14:0/a-17:0) + Cytidine monophosphate
PG(i-13:0/i-14:0) + CDP-DG(i-14:0/a-21:0) => CL(i-13:0/i-14:0/i-14:0/a-21:0) + Cytidine monophosphate
PG(i-13:0/i-14:0) + CDP-DG(i-14:0/a-25:0) => CL(i-13:0/i-14:0/i-14:0/a-25:0) + Cytidine monophosphate
PG(i-13:0/i-14:0) + CDP-DG(i-14:0/i-12:0) => CL(i-13:0/i-14:0/i-14:0/i-12:0) + Cytidine monophosphate
PG(i-13:0/i-14:0) + CDP-DG(i-14:0/i-13:0) => CL(i-13:0/i-14:0/i-14:0/i-13:0) + Cytidine monophosphate
PG(i-13:0/i-14:0) + CDP-DG(i-14:0/i-14:0) => CL(i-13:0/i-14:0/i-14:0/i-14:0) + Cytidine monophosphate
PG(i-13:0/i-14:0) + CDP-DG(i-14:0/i-15:0) => CL(i-13:0/i-14:0/i-14:0/i-15:0) + Cytidine monophosphate
PG(i-13:0/i-14:0) + CDP-DG(i-14:0/i-16:0) => CL(i-13:0/i-14:0/i-14:0/i-16:0) + Cytidine monophosphate
PG(i-13:0/i-14:0) + CDP-DG(i-14:0/i-17:0) => CL(i-13:0/i-14:0/i-14:0/i-17:0) + Cytidine monophosphate
PG(i-13:0/i-14:0) + CDP-DG(i-14:0/i-18:0) => CL(i-13:0/i-14:0/i-14:0/i-18:0) + Cytidine monophosphate
PG(i-13:0/i-14:0) + CDP-DG(i-14:0/i-19:0) => CL(i-13:0/i-14:0/i-14:0/i-19:0) + Cytidine monophosphate
PG(i-13:0/i-14:0) + CDP-DG(i-14:0/i-20:0) => CL(i-13:0/i-14:0/i-14:0/i-20:0) + Cytidine monophosphate
PG(i-13:0/i-14:0) + CDP-DG(i-14:0/i-21:0) => CL(i-13:0/i-14:0/i-14:0/i-21:0) + Cytidine monophosphate
PG(i-13:0/i-14:0) + CDP-DG(i-14:0/i-22:0) => CL(i-13:0/i-14:0/i-14:0/i-22:0) + Cytidine monophosphate
PG(i-13:0/i-14:0) + CDP-DG(i-14:0/i-24:0) => CL(i-13:0/i-14:0/i-14:0/i-24:0) + Cytidine monophosphate
PG(i-13:0/i-14:0) + CDP-DG(i-15:0/18:2(9Z,11Z)) => CL(i-13:0/i-14:0/i-15:0/18:2(9Z,11Z)) + Cytidine monophosphate
PG(i-13:0/i-14:0) + CDP-DG(i-15:0/a-13:0) => CL(i-13:0/i-14:0/i-15:0/a-13:0) + Cytidine monophosphate
PG(i-13:0/i-14:0) + CDP-DG(i-15:0/a-15:0) => CL(i-13:0/i-14:0/i-15:0/a-15:0) + Cytidine monophosphate
PG(i-13:0/i-14:0) + CDP-DG(i-15:0/a-17:0) => CL(i-13:0/i-14:0/i-15:0/a-17:0) + Cytidine monophosphate
PG(i-13:0/i-14:0) + CDP-DG(i-15:0/a-21:0) => CL(i-13:0/i-14:0/i-15:0/a-21:0) + Cytidine monophosphate
PG(i-13:0/i-14:0) + CDP-DG(i-15:0/a-25:0) => CL(i-13:0/i-14:0/i-15:0/a-25:0) + Cytidine monophosphate
PG(i-13:0/i-14:0) + CDP-DG(i-15:0/i-12:0) => CL(i-13:0/i-14:0/i-15:0/i-12:0) + Cytidine monophosphate
PG(i-13:0/i-14:0) + CDP-DG(i-15:0/i-13:0) => CL(i-13:0/i-14:0/i-15:0/i-13:0) + Cytidine monophosphate
PG(i-13:0/i-14:0) + CDP-DG(i-15:0/i-14:0) => CL(i-13:0/i-14:0/i-15:0/i-14:0) + Cytidine monophosphate
PG(i-13:0/i-14:0) + CDP-DG(i-15:0/i-15:0) => CL(i-13:0/i-14:0/i-15:0/i-15:0) + Cytidine monophosphate
PG(i-13:0/i-14:0) + CDP-DG(i-15:0/i-16:0) => CL(i-13:0/i-14:0/i-15:0/i-16:0) + Cytidine monophosphate
PG(i-13:0/i-14:0) + CDP-DG(i-15:0/i-17:0) => CL(i-13:0/i-14:0/i-15:0/i-17:0) + Cytidine monophosphate
PG(i-13:0/i-14:0) + CDP-DG(i-15:0/i-18:0) => CL(i-13:0/i-14:0/i-15:0/i-18:0) + Cytidine monophosphate
PG(i-13:0/i-14:0) + CDP-DG(i-15:0/i-19:0) => CL(i-13:0/i-14:0/i-15:0/i-19:0) + Cytidine monophosphate
PG(i-13:0/i-14:0) + CDP-DG(i-15:0/i-20:0) => CL(i-13:0/i-14:0/i-15:0/i-20:0) + Cytidine monophosphate
PG(i-13:0/i-14:0) + CDP-DG(i-15:0/i-21:0) => CL(i-13:0/i-14:0/i-15:0/i-21:0) + Cytidine monophosphate
PG(i-13:0/i-14:0) + CDP-DG(i-15:0/i-22:0) => CL(i-13:0/i-14:0/i-15:0/i-22:0) + Cytidine monophosphate
PG(i-13:0/i-14:0) + CDP-DG(i-15:0/i-24:0) => CL(i-13:0/i-14:0/i-15:0/i-24:0) + Cytidine monophosphate
PG(i-13:0/i-14:0) + CDP-DG(i-16:0/18:2(9Z,11Z)) => CL(i-13:0/i-14:0/i-16:0/18:2(9Z,11Z)) + Cytidine monophosphate
PG(i-13:0/i-14:0) + CDP-DG(i-16:0/a-13:0) => CL(i-13:0/i-14:0/i-16:0/a-13:0) + Cytidine monophosphate
PG(i-13:0/i-14:0) + CDP-DG(i-16:0/a-15:0) => CL(i-13:0/i-14:0/i-16:0/a-15:0) + Cytidine monophosphate
PG(i-13:0/i-14:0) + CDP-DG(i-16:0/a-17:0) => CL(i-13:0/i-14:0/i-16:0/a-17:0) + Cytidine monophosphate
PG(i-13:0/i-14:0) + CDP-DG(i-16:0/a-21:0) => CL(i-13:0/i-14:0/i-16:0/a-21:0) + Cytidine monophosphate
PG(i-13:0/i-14:0) + CDP-DG(i-16:0/a-25:0) => CL(i-13:0/i-14:0/i-16:0/a-25:0) + Cytidine monophosphate
PG(i-13:0/i-14:0) + CDP-DG(i-16:0/i-12:0) => CL(i-13:0/i-14:0/i-16:0/i-12:0) + Cytidine monophosphate
PG(i-13:0/i-14:0) + CDP-DG(i-16:0/i-13:0) => CL(i-13:0/i-14:0/i-16:0/i-13:0) + Cytidine monophosphate
PG(i-13:0/i-14:0) + CDP-DG(i-16:0/i-14:0) => CL(i-13:0/i-14:0/i-16:0/i-14:0) + Cytidine monophosphate
PG(i-13:0/i-14:0) + CDP-DG(i-16:0/i-15:0) => CL(i-13:0/i-14:0/i-16:0/i-15:0) + Cytidine monophosphate
PG(i-13:0/i-14:0) + CDP-DG(i-16:0/i-16:0) => CL(i-13:0/i-14:0/i-16:0/i-16:0) + Cytidine monophosphate
PG(i-13:0/i-14:0) + CDP-DG(i-16:0/i-17:0) => CL(i-13:0/i-14:0/i-16:0/i-17:0) + Cytidine monophosphate
PG(i-13:0/i-14:0) + CDP-DG(i-16:0/i-18:0) => CL(i-13:0/i-14:0/i-16:0/i-18:0) + Cytidine monophosphate
PG(i-13:0/i-14:0) + CDP-DG(i-16:0/i-19:0) => CL(i-13:0/i-14:0/i-16:0/i-19:0) + Cytidine monophosphate
PG(i-13:0/i-14:0) + CDP-DG(i-16:0/i-20:0) => CL(i-13:0/i-14:0/i-16:0/i-20:0) + Cytidine monophosphate
PG(i-13:0/i-14:0) + CDP-DG(i-16:0/i-21:0) => CL(i-13:0/i-14:0/i-16:0/i-21:0) + Cytidine monophosphate
PG(i-13:0/i-14:0) + CDP-DG(i-16:0/i-22:0) => CL(i-13:0/i-14:0/i-16:0/i-22:0) + Cytidine monophosphate
PG(i-13:0/i-14:0) + CDP-DG(i-16:0/i-24:0) => CL(i-13:0/i-14:0/i-16:0/i-24:0) + Cytidine monophosphate
PG(i-13:0/i-14:0) + CDP-DG(i-17:0/18:2(9Z,11Z)) => CL(i-13:0/i-14:0/i-17:0/18:2(9Z,11Z)) + Cytidine monophosphate
PG(i-13:0/i-14:0) + CDP-DG(i-17:0/a-13:0) => CL(i-13:0/i-14:0/i-17:0/a-13:0) + Cytidine monophosphate
PG(i-13:0/i-14:0) + CDP-DG(i-17:0/a-15:0) => CL(i-13:0/i-14:0/i-17:0/a-15:0) + Cytidine monophosphate
PG(i-13:0/i-14:0) + CDP-DG(i-17:0/a-17:0) => CL(i-13:0/i-14:0/i-17:0/a-17:0) + Cytidine monophosphate
PG(i-13:0/i-14:0) + CDP-DG(i-17:0/a-21:0) => CL(i-13:0/i-14:0/i-17:0/a-21:0) + Cytidine monophosphate
PG(i-13:0/i-14:0) + CDP-DG(i-17:0/a-25:0) => CL(i-13:0/i-14:0/i-17:0/a-25:0) + Cytidine monophosphate
PG(i-13:0/i-14:0) + CDP-DG(i-17:0/i-12:0) => CL(i-13:0/i-14:0/i-17:0/i-12:0) + Cytidine monophosphate
PG(i-13:0/i-14:0) + CDP-DG(i-17:0/i-13:0) => CL(i-13:0/i-14:0/i-17:0/i-13:0) + Cytidine monophosphate
PG(i-13:0/i-14:0) + CDP-DG(i-17:0/i-14:0) => CL(i-13:0/i-14:0/i-17:0/i-14:0) + Cytidine monophosphate
PG(i-13:0/i-14:0) + CDP-DG(i-17:0/i-15:0) => CL(i-13:0/i-14:0/i-17:0/i-15:0) + Cytidine monophosphate
PG(i-13:0/i-14:0) + CDP-DG(i-17:0/i-16:0) => CL(i-13:0/i-14:0/i-17:0/i-16:0) + Cytidine monophosphate
PG(i-13:0/i-14:0) + CDP-DG(i-17:0/i-17:0) => CL(i-13:0/i-14:0/i-17:0/i-17:0) + Cytidine monophosphate
PG(i-13:0/i-14:0) + CDP-DG(i-17:0/i-18:0) => CL(i-13:0/i-14:0/i-17:0/i-18:0) + Cytidine monophosphate